C_beijerinckii_791 (DriesClose/Validation-PaRMMoSaHN): poly-hydroxy fatty acids biosynthesis
Organism: an organism or community that the file does not name
5 reactions and 1 gene.

1. ethylene oxide hydrolase, EC 3.3.2.10
   H2O + Ethylene oxide -> 1,2-Ethanediol  (cytosol)
   Genes: HFBJIN_19715

2. 14,15-EET hydrolase, EC 3.3.2.10
   H2O + 14,15-EET <-> 14,15-DHET  (cytosol)
   Genes: HFBJIN_19715

3. 11,12-EET hydrolase, EC 3.3.2.10
   H2O + 11,12-EET <-> 11,12-DHET  (cytosol)
   Genes: HFBJIN_19715

4. 8,9-EET hydrolase, EC 3.3.2.10
   H2O + 8,9-EET <-> 8,9-DHET  (cytosol)
   Genes: HFBJIN_19715

5. 5,6-EET hydrolase, EC 3.3.2.10
   H2O + 5,6-EET <-> 5,6-DHET  (cytosol)
   Genes: HFBJIN_19715